Nucleotides in an organism or community that the file does not name
Subsystem of SRR9220358.asm1 (Gibbons-Lab/2021_microbiome_course_data), a genome-scale metabolic model of an organism or community that the file does not name. It holds 7 reactions and 7 genes.
The model file names no subsystems; reactions are grouped by the subsystem or pathway that their identifiers have in BiGG, VMH, KEGG or MetaCyc, so a group may be only a fragment of its pathway.

reaction | equation | compartment | EC | gene rule | PMID
Adenylate kinase (d form) | DAMP + DATP <=> 2 DADP | cytosol | - | k141_69_30 | -
3'-Phospho-5'-adenylyl sulfate 3'-phosphohydrolase | H2O + 3'-Phosphoadenylyl sulfate => Adenosine 5'-phosphosulfate + Phosphate | cytosol | 3.1.3.7 | k141_117_33 | -
Adenylate kinase | CMP + CTP <=> 2 CDP | cytosol | - | k141_69_30 | -
Adenylate kinase | CTP + DCMP <=> CDP + DCDP | cytosol | - | k141_69_30 | -
Nucleoside-diphosphatase (dUDP) | DUDP + H2O => DUMP + H+ + Phosphate | cytosol | 3.6.1.23 | k141_28_100 | -
Nucleoside-diphosphate kinase (ATP dIDP) | ATP + DIDP; 2'-deoxyinosine-5'-diphosphate(3-) <=> ADP + DITP(4-) | cytosol | 2.7.4.6 | k141_53_252 | -
Sulfate adenylyltransferase | ATP + H+ + Sulfate => Adenosine 5'-phosphosulfate + Diphosphate | cytosol | 2.7.7.4 | k141_68_224 or (k141_68_222 and k141_68_223) | -